One subsystem of Path2Models BMID000000141911, a genome-scale metabolic model of Acidianus hospitalis (strain W1): 9 reactions and 6 genes.
The model assigns no subsystems; reactions are grouped by the KEGG pathway of their KEGG reaction, so a group may be only a fragment of its pathway. Arrows are two-way because the pipeline did not curate directions.

1. S-adenosylmethioninamine:spermidine 3-aminopropyltransferase, EC 2.5.1.16, 2.5.1.22
   H(+) + 5'-S-methyl-5'-thioadenosine + spermine(4+) <=> spermidine(3+) + S-adenosylmethioninaminium  (intracellular)
   Genes: speE or MetaCyc_GHY6_839_MONOMER

2. S-adenosylmethioninamine:putrescine 3-aminopropyltransferase, EC 2.5.1.16
   H(+) + spermidine(3+) + 5'-S-methyl-5'-thioadenosine <=> putrescine + S-adenosylmethioninaminium  (intracellular)
   Genes: speE or MetaCyc_GHY6_839_MONOMER

3. S-adenosylmethioninamine:cadaverine 3-aminopropyltransferase, EC 2.5.1.16
   H(+) + 5'-S-methyl-5'-thioadenosine + aminopropylcadaverine <=> S-adenosylmethioninaminium + cadaverine  (intracellular)
   Genes: speE

4. (5-Glutamyl)-peptide:amino-acid 5-glutamyltransferase, EC 2.3.2.2
   H2O + R-S-Glutathione <=> H(+) + R-S-Cysteinylglycine + L-glutamate  (intracellular)
   Genes: AHOS_RS05570

5. R04951, EC 3.4.11.1, 3.4.11.2, 3.4.11.23, 3.4.13.-
   H2O + R-S-Cysteinylglycine <=> S-alkyl-L-cysteine + glycine  (intracellular)
   Genes: AHOS_RS10065

6. L-cysteinylglycine dipeptidase, EC 3.4.11.1, 3.4.11.2, 3.4.11.23, 3.4.13.-, 3.4.13.18, 3.4.13.3
   H2O + L-cysteinylglycine <=> glycine + L-cysteine zwitterion  (intracellular)
   Genes: AHOS_RS10065

7. glutathione gamma-glutamylaminopeptidase, EC 2.3.2.2, 3.4.11.4, 3.4.19.13
   H2O + glutathione <=> L-cysteinylglycine + L-glutamate  (intracellular)
   Genes: AHOS_RS05570

8. glutathione:L-amino-acid 5-glutamyltransferase, EC 2.3.2.2
   H(+) + an L-amino acid + glutathione <=> 5-L-glutamyl amino acid + L-cysteinylglycine  (intracellular)
   Genes: AHOS_RS05570 or MetaCyc_GHY6_1116_MONOMER

9. Isocitrate:NADP+ oxidoreductase (decarboxylating), EC 1.1.1.42
   CO(2) + 2-oxoglutarate + NADPH <=> NADP(+) + isocitrate(3-)  (intracellular)
   Genes: AHOS_RS12165

Genes: speE, MetaCyc_GHY6_839_MONOMER, AHOS_RS10065, AHOS_RS05570, AHOS_RS12165, MetaCyc_GHY6_1116_MONOMER

Subsystem: Glutathione metabolism